# Cobalamin transport and metabolism - Alteromonas stellipolaris LMG 21856
KEGG pathway asp04980
Organism: Alteromonas stellipolaris LMG 21856 (Prokaryotes > Bacteria > other Gammaproteobacteria > Alteromonas)
Projected from a reference pathway through KEGG orthologs, so not all of it need apply to this organism.
Class: Organismal Systems > Digestive system

Interactions and regulation (reference wiring, genes placed by orthology)
  Key: -> activation, -| inhibition, => induced expression, =| repressed expression, --- binding, -+- dissociation, ..> indirect effect, -/- lost interaction, ... state change.
  AOR13_1937 [MMAB] -> Cob(II)alamin (binding/association)

Genes
  AOR13_1937: Cobalamin adenosyltransferase PduO [K00798; EC 2.5.1.17]
  AOR13_2432: 5-methyltetrahydrofolate-homocysteine methyltransferase [K00548; EC 2.1.1.13]
